Lreu_TD1 (Lactobacillus_reuteri_MM41A_GEM): Cysteine Metabolism
Organism: Limosilactobacillus reuteri
4 reactions and 8 genes.
The model file names no subsystems; reactions are grouped by the subsystem or pathway that their identifiers have in BiGG, VMH, KEGG or MetaCyc, so a group may be only a fragment of its pathway.

1. L-cysteine sulfinic acid desulfurase (CYSSADS), EC 4.1.1.12, 4.4.1.1
   3-Sulfino-L-alanine + 2 H+ → L-Alanine + Sulfur dioxide  (cytosol)
   Genes: b2810_missing or N134_RS04750

2. sulfite reductase (Flavodoxin) (SULR), EC 1.8.1.2
   5 H+ + 3 Nicotinamide adenine dinucleotide phosphate - reduced + Sulfite → 3 H2O + Hydrogen sulfide + 3 Nicotinamide adenine dinucleotide phosphate  (cytosol)
   Genes: N134_RS05030

3. Cysteine synthase (CYSS), EC 2.5.1.47, 2.5.1.65
   O-Acetyl-L-serine + Hydrogen sulfide → Acetate + L-Cysteine + H+  (cytosol)
   Genes: ((N134_RS09290 or LLMG_RS08910_missing) or (b2421_missing or N134_RS09290)) or N134_RS08390

4. Cysteine Desulfhydrase (CYSDS), EC 4.4.1.1, 4.4.1.28, 4.4.1.8
   L-Cysteine + H2O → Hydrogen sulfide + Ammonium + Pyruvate  (cytosol)
   Genes: N134_RS01520

Genes: N134_RS01520, N134_RS09290, LLMG_RS08910_missing, b2421_missing, N134_RS08390, b2810_missing, N134_RS04750, N134_RS05030